# Propanoate metabolism - Wolbachia endosymbiont of Brugia pahangi
KEGG pathway web00640
Organism: Wolbachia endosymbiont of Brugia pahangi (Prokaryotes > Bacteria > Alphaproteobacteria > Wolbachia)
Derived from the reference map by orthology, which does not show that the pathway is active here.
Class: Metabolism > Carbohydrate metabolism

Reactions:
Propanoyl-CoA => (S)-Methylmalonyl-CoA. ATP + Propanoyl-CoA + HCO3- <=> ADP + Orthophosphate + (S)-Methylmalonyl-CoA (R01859, EC 6.4.1.3). Catalysed by propionyl-CoA carboxylase alpha subunit: WBP_0280; propionyl-CoA carboxylase beta subunit: WBP_0095.
(Z)-But-2-ene-1,2,3-tricarboxylate <=> (2S,3R)-3-Hydroxybutane-1,2,3-tricarboxylate. (2S,3R)-3-Hydroxybutane-1,2,3-tricarboxylate <=> (Z)-But-2-ene-1,2,3-tricarboxylate + H2O (R04425, EC 4.2.1.99). Catalysed by aconitate hydratase A / 2-methylisocitrate dehydratase: acnA (WBP_0156).
Enzyme N6-(dihydrolipoyl)lysine => Enzyme N6-(lipoyl)lysine. Enzyme N6-(dihydrolipoyl)lysine + NAD+ <=> Enzyme N6-(lipoyl)lysine + NADH + H+ (R07618, EC 1.8.1.4). Catalysed by dihydrolipoyl dehydrogenase: WBP_0129, WBP_0131.
Malonyl-CoA => Acetyl-CoA. Malonyl-CoA <=> Acetyl-CoA + CO2 (R00233, EC 4.1.1.9). Catalysed by malonyl-CoA decarboxylase: WBP_0780.
Succinate <=> Succinyl-CoA. ATP + Succinate + CoA <=> ADP + Orthophosphate + Succinyl-CoA (R00405, EC 6.2.1.5). Catalysed by succinyl-CoA synthetase alpha subunit: sucD (WBP_0189); succinyl-CoA synthetase beta subunit: sucC (WBP_0188).
